blankName (saracardoso/Metabolic_Models): Vitamin E metabolism
Organism: Homo sapiens
45 reactions and 55 genes.

1. MAR06426, EC 1.14.13.30
   alpha-tocotrienol + H+ + NADPH + O2 → 13-hydroxy-alpha-tocotrienol + H2O + NADP+  (cytosol)
   Genes: CYP4F11 or CYP4F22 or CYP4F2 or CYP4F8 or CYP4F3
   Evidence: PMID 11997390, 10191290, 12368403, 11997390, 10191290, 12368403

2. MAR06428, EC 1.14.13.30
   13-hydroxy-alpha-tocotrienol + H+ + 2 NADPH + 2 O2 → 13-carboxy-alpha-tocotrienol + 3 H2O + 2 NADP+  (cytosol)
   Genes: CYP4F11 or CYP4F22 or CYP4F2 or CYP4F8 or CYP4F3
   Evidence: PMID 10191290, 11997390, 12368403, 11997390, 12368403, 10191290

3. MAR06427, EC 1.14.13.30
   alpha-tocotrienol + H+ + NADPH + O2 → 13-hydroxy-alpha-tocotrienol + H2O + NADP+  (endoplasmic reticulum)
   Genes: CYP4F11 or CYP4F22 or CYP4F2 or CYP4F8 or CYP4F3
   Evidence: PMID 11997390, 10191290, 12368403, 11997390, 10191290, 12368403 Closed in the default model.

4. MAR06429, EC 1.14.13.30
   13-hydroxy-alpha-tocotrienol + H+ + 2 NADPH + 2 O2 → 13-carboxy-alpha-tocotrienol + 3 H2O + 2 NADP+  (endoplasmic reticulum)
   Genes: CYP4F11 or CYP4F22 or CYP4F2 or CYP4F8 or CYP4F3
   Evidence: PMID 10191290, 11997390, 12368403, 11997390, 12368403, 10191290 Closed in the default model.

5. MAR06432, EC 1.1.1.35, 1.3.3.6, 2.3.1.154, 2.3.1.16, 3.1.2.2, 4.2.1.17, 5.1.99.4, 6.2.1.-
   13-carboxy-alpha-tocotrienol + ATP + CoA + 2 H2O + NAD+ → 11-carboxy-alpha-tocotrienol + AMP + 2 H+ + NADH + PPi + propanoyl-CoA  (mitochondria)
   Genes: ACAA1 or HSD17B10 or HADHA or ACOX3 or ACOT7 or ACOT8 or ACOT2 or ECHS1 or SLC27A1 or HSD17B4 or BAAT or HADHB or HADH or SLC27A2 or SLC27A3 or AASDH or ACOX1 or ACSF2 or SLC27A4 or ACAA2 or ACSF3 or ACOT4 or ACOT1 or AMACR

6. MAR06433, EC 1.1.1.35, 1.3.1.34, 1.3.3.6, 2.3.1.16, 3.1.2.2, 3.1.2.27, 4.2.1.17, 5.1.99.4, 5.3.3.8, 6.2.1.-
   11-carboxy-alpha-tocotrienol + ATP + CoA + 2 H2O + NAD+ + O2 → 9-carboxy-alpha-tocotrienol + acetyl-CoA + AMP + 2 H+ + H2O2 + NADH + PPi  (mitochondria)
   Genes: ACAA1 or HSD17B10 or HADHA or ACOX3 or ACOT7 or ACOT8 or DECR1 or ACOT2 or ECHS1 or SLC27A1 or HSD17B4 or BAAT or HADHB or HADH or SLC27A2 or SLC27A3 or AASDH or ACOX1 or ACSF2 or SLC27A4 or ACAA2 or ECI1 or ACSF3 or ACOT4 or ACOT1 or ECI2 or AMACR or DECR2

7. MAR06434
   9-carboxy-alpha-tocotrienol + ATP + CoA + 2 H2O + NAD+ → 7-carboxy-alpha-tocotrienol + AMP + 2 H+ + NADH + PPi + propanoyl-CoA  (mitochondria)

8. MAR06435, EC 1.1.1.35, 1.3.1.34, 1.3.3.6, 2.3.1.16, 3.1.2.2, 3.1.2.27, 4.2.1.17, 5.1.99.4, 5.3.3.8, 6.2.1.-
   7-carboxy-alpha-tocotrienol + ATP + CoA + 2 H2O + O2 → 5-carboxy-alpha-chromanol + acetyl-CoA + AMP + H+ + H2O2 + PPi  (mitochondria)
   Genes: ACAA1 or HSD17B10 or HADHA or ACOX3 or ACOT7 or ACOT8 or DECR1 or ACOT2 or ECHS1 or SLC27A1 or HSD17B4 or BAAT or HADHB or HADH or SLC27A2 or SLC27A3 or AASDH or ACOX1 or ACSF2 or SLC27A4 or ACAA2 or ECI1 or ACSF3 or ACOT4 or ACOT1 or ECI2 or AMACR or DECR2

9. MAR06436, EC 1.1.1.35, 1.3.3.6, 2.3.1.154, 2.3.1.16, 3.1.2.2, 4.2.1.17, 5.1.99.4, 6.2.1.-
   5-carboxy-alpha-chromanol + ATP + CoA + 2 H2O + NAD+ + O2 → 3-carboxy-alpha-chromanol + AMP + 2 H+ + H2O2 + NADH + PPi + propanoyl-CoA  (mitochondria)
   Genes: ACAA1 or HSD17B10 or HADHA or ACOX3 or ACOT7 or ACOT8 or ACOT2 or ECHS1 or SLC27A1 or HSD17B4 or BAAT or HADHB or HADH or SLC27A2 or SLC27A3 or AASDH or ACOX1 or ACSF2 or SLC27A4 or ACAA2 or ACSF3 or ACOT4 or ACOT1 or AMACR

10. MAR06441, EC 1.14.13.30
   gamma-tocotrienol + H+ + NADPH + O2 → 13-hydroxy-gamma-tocotrienol + H2O + NADP+  (cytosol)
   Genes: CYP4F11 or CYP4F22 or CYP4F2 or CYP4F8 or CYP4F3
   Evidence: PMID 11997390, 10191290, 12368403, 11997390, 10191290, 12368403

11. MAR06443, EC 1.14.13.30
   13-hydroxy-gamma-tocotrienol + H+ + 2 NADPH + 2 O2 → 13-carboxy-gamma-tocotrienol + 3 H2O + 2 NADP+  (cytosol)
   Genes: CYP4F11 or CYP4F22 or CYP4F2 or CYP4F8 or CYP4F3
   Evidence: PMID 11997390, 10191290, 12368403, 11997390, 10191290, 12368403

12. MAR06442, EC 1.14.13.30
   gamma-tocotrienol + H+ + NADPH + O2 → 13-hydroxy-gamma-tocotrienol + H2O + NADP+  (endoplasmic reticulum)
   Genes: CYP4F11 or CYP4F22 or CYP4F2 or CYP4F8 or CYP4F3
   Evidence: PMID 11997390, 10191290, 12368403, 11997390, 10191290, 12368403 Closed in the default model.

13. MAR06444, EC 1.14.13.30
   13-hydroxy-gamma-tocotrienol + H+ + 2 NADPH + 2 O2 → 13-carboxy-gamma-tocotrienol + 3 H2O + 2 NADP+  (endoplasmic reticulum)
   Genes: CYP4F11 or CYP4F22 or CYP4F2 or CYP4F8 or CYP4F3
   Evidence: PMID 11997390, 10191290, 12368403, 11997390, 10191290, 12368403 Closed in the default model.

14. MAR06447
   13-carboxy-gamma-tocotrienol + ATP + CoA + 2 H2O + NAD+ → 11-carboxy-gamma-tocotrienol + AMP + 2 H+ + NADH + PPi + propanoyl-CoA  (mitochondria)

15. MAR06448, EC 1.1.1.35, 1.3.1.34, 1.3.3.6, 2.3.1.16, 3.1.2.2, 3.1.2.27, 4.2.1.17, 5.1.99.4, 5.3.3.8, 6.2.1.-
   11-carboxy-gamma-tocotrienol + ATP + CoA + 2 H2O + NAD+ + O2 → 9-carboxy-gamma-tocotrienol + acetyl-CoA + AMP + 2 H+ + H2O2 + NADH + PPi  (mitochondria)
   Genes: ACAA1 or HSD17B10 or HADHA or ACOX3 or ACOT7 or ACOT8 or DECR1 or ACOT2 or ECHS1 or SLC27A1 or HSD17B4 or BAAT or HADHB or HADH or SLC27A2 or SLC27A3 or AASDH or ACOX1 or ACSF2 or SLC27A4 or ACAA2 or ECI1 or ACSF3 or ACOT4 or ACOT1 or ECI2 or AMACR or DECR2

16. MAR06450, EC 1.1.1.35, 1.3.3.6, 2.3.1.154, 2.3.1.16, 3.1.2.2, 4.2.1.17, 5.1.99.4, 6.2.1.-
   9-carboxy-gamma-tocotrienol + ATP + CoA + 2 H2O + NAD+ → 7-carboxy-gamma-tocotrienol + AMP + 2 H+ + NADH + PPi + propanoyl-CoA  (mitochondria)
   Genes: ACAA1 or HSD17B10 or HADHA or ACOX3 or ACOT7 or ACOT8 or ACOT2 or ECHS1 or SLC27A1 or HSD17B4 or BAAT or HADHB or HADH or SLC27A2 or SLC27A3 or AASDH or ACOX1 or ACSF2 or SLC27A4 or ACAA2 or ACSF3 or ACOT4 or ACOT1 or AMACR

17. MAR06451, EC 1.1.1.35, 1.3.1.34, 1.3.3.6, 2.3.1.16, 3.1.2.2, 3.1.2.27, 4.2.1.17, 5.1.99.4, 5.3.3.8, 6.2.1.-
   7-carboxy-gamma-tocotrienol + ATP + CoA + 2 H2O + O2 → 5-carboxy-gamma-chromanol + acetyl-CoA + AMP + H+ + H2O2 + PPi  (mitochondria)
   Genes: ACAA1 or HSD17B10 or HADHA or ACOX3 or ACOT7 or ACOT8 or DECR1 or ACOT2 or ECHS1 or SLC27A1 or HSD17B4 or BAAT or HADHB or HADH or SLC27A2 or SLC27A3 or AASDH or ACOX1 or ACSF2 or SLC27A4 or ACAA2 or ECI1 or ACSF3 or ACOT4 or ACOT1 or ECI2 or AMACR or DECR2

18. MAR06453, EC 1.1.1.35, 1.3.3.6, 2.3.1.154, 2.3.1.16, 3.1.2.2, 4.2.1.17, 5.1.99.4, 6.2.1.-
   5-carboxy-gamma-chromanol + ATP + CoA + 2 H2O + NAD+ + O2 → AMP + gamma-carboxyethyl-hydroxychroman + 2 H+ + H2O2 + NADH + PPi + propanoyl-CoA  (mitochondria)
   Genes: ACAA1 or HSD17B10 or HADHA or ACOX3 or ACOT7 or ACOT8 or ACOT2 or ECHS1 or SLC27A1 or HSD17B4 or BAAT or HADHB or HADH or SLC27A2 or SLC27A3 or AASDH or ACOX1 or ACSF2 or SLC27A4 or ACAA2 or ACSF3 or ACOT4 or ACOT1 or AMACR

19. MAR06459
   5-nitro-gamma-tocopherol ⇌ gamma-tocopheroxyl-radical + nitrite  (cytosol)
   Evidence: PMID 11890747, 9789014

20. MAR06456
   gamma-tocopheroxyl-radical + H+ ⇌ gamma-tocopherol  (cytosol)
   Evidence: PMID 9789014

21. MAR06460
   5-nitro-gamma-tocopherol + H2O ⇌ gamma-tocopherol + H+ + peroxynitrite  (cytosol)
   Evidence: PMID 11890747

22. MAR06464, EC 1.14.13.30
   gamma-tocopherol + H+ + NADPH + O2 → 13-hydroxy-gamma-tocopherol + H2O + NADP+  (cytosol)
   Genes: CYP4F11 or CYP4F22 or CYP4F2 or CYP4F8 or CYP4F3
   Evidence: PMID 11997390

23. MAR06466, EC 1.14.13.30
   13-hydroxy-gamma-tocopherol + H+ + 2 NADPH + 2 O2 → 13-carboxy-gamma-tocopherol + 3 H2O + 2 NADP+  (cytosol)
   Genes: CYP4F11 or CYP4F22 or CYP4F2 or CYP4F8 or CYP4F3
   Evidence: PMID 11997390

24. RE3636C, EC 1.3.3.6
   gamma-tocopheroxyl-radical + H2O → 8alpha-hydroxy-gamma-tocopherone + H+  (cytosol)
   Evidence: PMID 10385606, 11722951, 9789014 Closed in the default model.

25. MAR06457
   8alpha-hydroxy-gamma-tocopherone → gamma-tocopheroxyl-radical + hydroxide  (cytosol)
   Evidence: PMID 10385606, 9789014, 11722951 Closed in the default model.

26. MAR06465, EC 1.14.13.30
   gamma-tocopherol + H+ + NADPH + O2 → 13-hydroxy-gamma-tocopherol + H2O + NADP+  (endoplasmic reticulum)
   Genes: CYP4F11 or CYP4F22 or CYP4F2 or CYP4F8 or CYP4F3
   Evidence: PMID 11997390 Closed in the default model.

27. MAR06467, EC 1.14.13.30
   13-hydroxy-gamma-tocopherol + H+ + 2 NADPH + 2 O2 → 13-carboxy-gamma-tocopherol + 3 H2O + 2 NADP+  (endoplasmic reticulum)
   Genes: CYP4F11 or CYP4F22 or CYP4F2 or CYP4F8 or CYP4F3
   Evidence: PMID 11997390 Closed in the default model.

28. MAR06470
   13-carboxy-gamma-tocopherol + ATP + CoA + 2 H2O + NAD+ + O2 → 11-carboxy-gamma-chromanol + AMP + 2 H+ + H2O2 + NADH + PPi + propanoyl-CoA  (mitochondria)

29. MAR06471, EC 1.1.1.35, 1.3.3.6, 2.3.1.154, 2.3.1.16, 3.1.2.2, 4.2.1.17, 5.1.99.4, 6.2.1.-
   11-carboxy-gamma-chromanol + ATP + CoA + 2 H2O + NAD+ + O2 → 9-carboxy-gamma-chromanol + acetyl-CoA + AMP + 2 H+ + H2O2 + NADH + PPi  (mitochondria)
   Genes: ACAA1 or HSD17B10 or HADHA or ACOX3 or ACOT7 or ACOT8 or ACOT2 or ECHS1 or SLC27A1 or HSD17B4 or BAAT or HADHB or HADH or SLC27A2 or SLC27A3 or AASDH or ACOX1 or ACSF2 or SLC27A4 or ACAA2 or ACSF3 or ACOT4 or ACOT1 or AMACR

30. MAR06472, EC 1.1.1.35, 1.3.3.6, 2.3.1.154, 2.3.1.16, 3.1.2.2, 4.2.1.17, 5.1.99.4, 6.2.1.-
   9-carboxy-gamma-chromanol + ATP + CoA + 2 H2O + NAD+ + O2 → 7-carboxy-gamma-chromanol + AMP + 2 H+ + H2O2 + NADH + PPi + propanoyl-CoA  (mitochondria)
   Genes: ACAA1 or HSD17B10 or HADHA or ACOX3 or ACOT7 or ACOT8 or ACOT2 or ECHS1 or SLC27A1 or HSD17B4 or BAAT or HADHB or HADH or SLC27A2 or SLC27A3 or AASDH or ACOX1 or ACSF2 or SLC27A4 or ACAA2 or ACSF3 or ACOT4 or ACOT1 or AMACR

31. MAR06473, EC 1.1.1.35, 1.3.3.6, 2.3.1.154, 2.3.1.16, 3.1.2.2, 4.2.1.17, 5.1.99.4, 6.2.1.-
   7-carboxy-gamma-chromanol + ATP + CoA + 2 H2O + NAD+ + O2 → 5-carboxy-gamma-chromanol + acetyl-CoA + AMP + 2 H+ + H2O2 + NADH + PPi  (mitochondria)
   Genes: ACAA1 or HSD17B10 or HADHA or ACOX3 or ACOT7 or ACOT8 or ACOT2 or ECHS1 or SLC27A1 or HSD17B4 or BAAT or HADHB or HADH or SLC27A2 or SLC27A3 or AASDH or ACOX1 or ACSF2 or SLC27A4 or ACAA2 or ACSF3 or ACOT4 or ACOT1 or AMACR

32. MAR06476, EC 1.14.13.30
   alpha-tocopherol + H+ + NADPH + O2 → 13-hydroxy-alpha-tocopherol + H2O + NADP+  (cytosol)
   Genes: CYP4F11 or CYP4F22 or CYP4F2 or CYP4F8 or CYP4F3
   Evidence: PMID 11997390

33. MAR06478, EC 1.14.13.30
   13-hydroxy-alpha-tocopherol + H+ + 2 NADPH + 2 O2 → 13-carboxy-alpha-tocopherol + 3 H2O + 2 NADP+  (cytosol)
   Genes: CYP4F11 or CYP4F22 or CYP4F2 or CYP4F8 or CYP4F3
   Evidence: PMID 11997390

34. MAR06500
   alpha-tocopheryl hydroquinone [cytosol] + ubiquinone [mitochondria] → alpha-tocopheryl quinone [cytosol] + ubiquinol [mitochondria]
   Evidence: PMID 9223282, 9223282 Closed in the default model.

35. MAR06477, EC 1.14.13.30
   alpha-tocopherol + H+ + NADPH + O2 → 13-hydroxy-alpha-tocopherol + H2O + NADP+  (endoplasmic reticulum)
   Genes: CYP4F11 or CYP4F22 or CYP4F2 or CYP4F8 or CYP4F3
   Evidence: PMID 11997390 Closed in the default model.

36. MAR06479, EC 1.14.13.30
   13-hydroxy-alpha-tocopherol + H+ + 2 NADPH + 2 O2 → 13-carboxy-alpha-tocopherol + 3 H2O + 2 NADP+  (endoplasmic reticulum)
   Genes: CYP4F11 or CYP4F22 or CYP4F2 or CYP4F8 or CYP4F3
   Evidence: PMID 11997390 Closed in the default model.

37. MAR06482
   13-carboxy-alpha-tocopherol + ATP + CoA + 2 H2O + NAD+ + O2 → 11-carboxy-alpha-chromanol + AMP + 2 H+ + H2O2 + NADH + PPi + propanoyl-CoA  (mitochondria)

38. MAR06484, EC 1.1.1.35, 1.3.3.6, 2.3.1.154, 2.3.1.16, 3.1.2.2, 4.2.1.17, 5.1.99.4, 6.2.1.-
   11-carboxy-alpha-chromanol + ATP + CoA + 2 H2O + NAD+ + O2 → 9-carboxy-alpha-chromanol + acetyl-CoA + AMP + 2 H+ + H2O2 + NADH + PPi  (mitochondria)
   Genes: ACAA1 or HSD17B10 or HADHA or ACOX3 or ACOT7 or ACOT8 or ACOT2 or ECHS1 or SLC27A1 or HSD17B4 or BAAT or HADHB or HADH or SLC27A2 or SLC27A3 or AASDH or ACOX1 or ACSF2 or SLC27A4 or ACAA2 or ACSF3 or ACOT4 or ACOT1 or AMACR

39. MAR06486, EC 1.1.1.35, 1.3.3.6, 2.3.1.154, 2.3.1.16, 3.1.2.2, 4.2.1.17, 5.1.99.4, 6.2.1.-
   9-carboxy-alpha-chromanol + ATP + CoA + 2 H2O + NAD+ + O2 → 7-carboxy-alpha-chromanol + AMP + 2 H+ + H2O2 + NADH + PPi + propanoyl-CoA  (mitochondria)
   Genes: ACAA1 or HSD17B10 or HADHA or ACOX3 or ACOT7 or ACOT8 or ACOT2 or ECHS1 or SLC27A1 or HSD17B4 or BAAT or HADHB or HADH or SLC27A2 or SLC27A3 or AASDH or ACOX1 or ACSF2 or SLC27A4 or ACAA2 or ACSF3 or ACOT4 or ACOT1 or AMACR

40. MAR06488
   7-carboxy-alpha-chromanol + ATP + CoA + 2 H2O + NAD+ + O2 → 5-carboxy-alpha-chromanol + acetyl-CoA + AMP + 2 H+ + H2O2 + NADH + PPi  (mitochondria)

41. RE2327C, EC 1.14.99.10
   alpha-tocopheryl hydroquinone + ubiquinone → alpha-tocopheryl quinone + ubiquinol  (cytosol)
   Evidence: PMID 9223282 Closed in the default model.

42. MAR06490, EC 2.4.1.17
   gamma-carboxyethyl-hydroxychroman + UDP-glucuronate → gamma-CEHC-glucuronide + UDP  (cytosol)
   Genes: UGT2B10 or UGT2A3 or UGT2B28 or UGT3A1 or UGT2B4 or UGT1A6 or UGT3A2 or UGT2B7 or UGT2A1 or UGT2B15 or UGT2B17 or UGT2B11 or UGT1A5 or UGT1A9 or UGT1A1 or UGT1A8 or UGT1A10 or UGT1A3 or UGT1A7 or UGT1A4
   Evidence: PMID 10191290 Closed in the default model.

43. MAR06492, EC 3.2.1.31
   gamma-CEHC-glucuronide + H2O ⇌ gamma-carboxyethyl-hydroxychroman + glucuronate + H+  (cytosol)
   Genes: KL or GUSB
   Evidence: PMID 10191290, 10191290

44. MAR06495, EC 2.4.1.17
   3-carboxy-alpha-chromanol + UDP-glucuronate → alpha-CEHC-glucuronide + UDP  (cytosol)
   Genes: UGT2B10 or UGT2A3 or UGT2B28 or UGT3A1 or UGT2B4 or UGT1A6 or UGT3A2 or UGT2B7 or UGT2A1 or UGT2B15 or UGT2B17 or UGT2B11 or UGT1A5 or UGT1A9 or UGT1A1 or UGT1A8 or UGT1A10 or UGT1A3 or UGT1A7 or UGT1A4
   Evidence: PMID 10191290 Closed in the default model.

45. MAR06496, EC 3.2.1.31
   alpha-CEHC-glucuronide + H2O → 3-carboxy-alpha-chromanol + glucuronate + H+  (cytosol)
   Genes: KL or GUSB
   Evidence: PMID 10191290, 11818531, 11087858, 10690708 Closed in the default model.